# 2-Oxocarboxylic acid metabolism - Allobosea sp. Tri-49
KEGG pathway boi01210
Organism: Allobosea sp. Tri-49 (Prokaryotes > Bacteria > Alphaproteobacteria > Allobosea)
Projected from a reference pathway through KEGG orthologs, so not all of it need apply to this organism.
Class: Pathway map

[Valine/isoleucine biosynthesis, pyruvate => valine / 2-oxobutanoate => isoleucine (module M00019, complete in this genome)]
1) Pyruvate => (S)-2-Acetolactate. (S)-2-Acetolactate + CO2 <=> 2 Pyruvate (R00226, EC 2.2.1.6). Catalysed by acetolactate synthase I/II/III large subunit: BLM15_01795, BLM15_15625, BLM15_15875, BLM15_17640, BLM15_18385, BLM15_28265; acetolactate synthase I/III small subunit: BLM15_01810.
2) (S)-2-Acetolactate <=> 3-Hydroxy-3-methyl-2-oxobutanoic acid (R05071, EC 1.1.1.86). Catalysed by ketol-acid reductoisomerase: BLM15_01845.
3) 3-Hydroxy-3-methyl-2-oxobutanoic acid => (R)-2,3-Dihydroxy-3-methylbutanoate. (R)-2,3-Dihydroxy-3-methylbutanoate + NADP+ <=> 3-Hydroxy-3-methyl-2-oxobutanoic acid + NADPH + H+ (R04440, EC 1.1.1.86). Catalysed by ketol-acid reductoisomerase: BLM15_01845.
* Alternative to steps 2-3: (S)-2-Acetolactate => (R)-2,3-Dihydroxy-3-methylbutanoate. (R)-2,3-Dihydroxy-3-methylbutanoate + NADP+ <=> (S)-2-Acetolactate + NADPH + H+ (R04439, EC 1.1.1.86). Catalysed by ketol-acid reductoisomerase: BLM15_01845.
4) (R)-2,3-Dihydroxy-3-methylbutanoate => 3-Methyl-2-oxobutanoic acid. (R)-2,3-Dihydroxy-3-methylbutanoate <=> 3-Methyl-2-oxobutanoic acid + H2O (R04441, EC 4.2.1.9). Catalysed by dihydroxy-acid dehydratase: BLM15_04660, BLM15_24825.
5) 3-Methyl-2-oxobutanoic acid <=> L-Valine. L-Valine + 2-Oxoglutarate <=> 3-Methyl-2-oxobutanoic acid + L-Glutamate (R01214, EC 2.6.1.42). Catalysed by branched-chain amino acid aminotransferase: BLM15_00535, BLM15_09280, BLM15_14345.
6) New starting compound: 2-Oxobutanoate => (S)-2-Aceto-2-hydroxybutanoate. Pyruvate + 2-Oxobutanoate <=> (S)-2-Aceto-2-hydroxybutanoate + CO2 (R08648, EC 2.2.1.6). Catalysed by acetolactate synthase I/II/III large subunit: BLM15_01795, BLM15_15625, BLM15_15875, BLM15_17640, BLM15_18385, BLM15_28265; acetolactate synthase I/III small subunit: BLM15_01810.
7) (S)-2-Aceto-2-hydroxybutanoate <=> (R)-3-Hydroxy-3-methyl-2-oxopentanoate (R05069, EC 1.1.1.86). Catalysed by ketol-acid reductoisomerase: BLM15_01845.
8) (R)-3-Hydroxy-3-methyl-2-oxopentanoate => (R)-2,3-Dihydroxy-3-methylpentanoate. (R)-2,3-Dihydroxy-3-methylpentanoate + NADP+ <=> (R)-3-Hydroxy-3-methyl-2-oxopentanoate + NADPH + H+ (R05068, EC 1.1.1.86). Catalysed by ketol-acid reductoisomerase: BLM15_01845.
9) (R)-2,3-Dihydroxy-3-methylpentanoate => (S)-3-Methyl-2-oxopentanoic acid. (R)-2,3-Dihydroxy-3-methylpentanoate <=> (S)-3-Methyl-2-oxopentanoic acid + H2O (R05070, EC 4.2.1.9). Catalysed by dihydroxy-acid dehydratase: BLM15_04660, BLM15_24825.
10) (S)-3-Methyl-2-oxopentanoic acid <=> L-Isoleucine. L-Isoleucine + 2-Oxoglutarate <=> (S)-3-Methyl-2-oxopentanoic acid + L-Glutamate (R02199, EC 2.6.1.42). Catalysed by branched-chain amino acid aminotransferase: BLM15_00535, BLM15_09280, BLM15_14345.

[Citrate cycle, first carbon oxidation, oxaloacetate => 2-oxoglutarate (module M00010, complete in this genome)]
1) Oxaloacetate + Acetyl-CoA => Citrate. Citrate + CoA <=> Acetyl-CoA + H2O + Oxaloacetate (R00351, EC 2.3.3.1). Catalysed by citrate synthase: BLM15_05720, BLM15_15565, BLM15_15570.
2) Citrate => Isocitrate. Citrate <=> cis-Aconitate + H2O (R01325, EC 4.2.1.3). Catalysed by aconitate hydratase: BLM15_10905, BLM15_21700. Then: Isocitrate <=> cis-Aconitate + H2O (R01900, EC 4.2.1.3). Catalysed by aconitate hydratase: BLM15_10905, BLM15_21700. Alternatively: Citrate <=> Isocitrate (R01324, EC 4.2.1.3). Catalysed by aconitate hydratase: BLM15_10905, BLM15_21700.
3) Isocitrate => 2-Oxoglutarate. Isocitrate + NADP+ <=> Oxalosuccinate + NADPH + H+ (R01899, EC 1.1.1.42). Catalysed by isocitrate dehydrogenase: BLM15_02360. Then: Oxalosuccinate <=> 2-Oxoglutarate + CO2 (R00268, EC 1.1.1.42). Catalysed by isocitrate dehydrogenase: BLM15_02360. Alternatively: Isocitrate + NADP+ <=> 2-Oxoglutarate + CO2 + NADPH + H+ (R00267, EC 1.1.1.42). Catalysed by isocitrate dehydrogenase: BLM15_02360.

[Ornithine biosynthesis, glutamate => ornithine (module M00028, complete in this genome)]
1) L-Glutamate => N-Acetyl-L-glutamate. Acetyl-CoA + L-Glutamate <=> CoA + N-Acetyl-L-glutamate (R00259, EC 2.3.1.1). Catalysed by glutamate N-acetyltransferase / amino-acid N-acetyltransferase: BLM15_23575; N-acetylglutamate synthase: BLM15_23515.
2) N-Acetyl-L-glutamate => N-Acetyl-L-glutamate 5-phosphate. ATP + N-Acetyl-L-glutamate <=> ADP + N-Acetyl-L-glutamate 5-phosphate (R02649, EC 2.7.2.8). Catalysed by acetylglutamate kinase: BLM15_24925.
3) N-Acetyl-L-glutamate 5-phosphate => N-Acetyl-L-glutamate 5-semialdehyde. N-Acetyl-L-glutamate 5-semialdehyde + Orthophosphate + NADP+ <=> N-Acetyl-L-glutamate 5-phosphate + NADPH + H+ (R03443, EC 1.2.1.38). Catalysed by N-acetyl-gamma-glutamyl-phosphate reductase: BLM15_09195, BLM15_24540.
4) N-Acetyl-L-glutamate 5-semialdehyde => N-Acetylornithine. N-Acetylornithine + 2-Oxoglutarate <=> N-Acetyl-L-glutamate 5-semialdehyde + L-Glutamate (R02283, EC 2.6.1.11). Catalysed by acetylornithine/N-succinyldiaminopimelate aminotransferase: BLM15_20490.
5) N-Acetylornithine => L-Ornithine. N-Acetylornithine + H2O <=> Acetate + L-Ornithine (R00669, EC 3.5.1.16). Catalysed by acetylornithine deacetylase: BLM15_15345, BLM15_16940, BLM15_17350, BLM15_20475, BLM15_25815, BLM15_28445. Alternatively: N-Acetylornithine + L-Glutamate <=> L-Ornithine + N-Acetyl-L-glutamate (R02282, EC 2.3.1.35). Catalysed by glutamate N-acetyltransferase / amino-acid N-acetyltransferase: BLM15_23575.

[Leucine biosynthesis, 2-oxoisovalerate => 2-oxoisocaproate (module M00432, complete in this genome)]
1) 3-Methyl-2-oxobutanoic acid + Acetyl-CoA => alpha-Isopropylmalate. alpha-Isopropylmalate + CoA <=> Acetyl-CoA + 3-Methyl-2-oxobutanoic acid + H2O (R01213, EC 2.3.3.13). Catalysed by 2-isopropylmalate synthase: BLM15_01965, BLM15_11130, BLM15_17300.
2) alpha-Isopropylmalate => (2R,3S)-3-Isopropylmalate. alpha-Isopropylmalate <=> 2-Isopropylmaleate + H2O (R03968, EC 4.2.1.33). Catalysed by 3-isopropylmalate/(R)-2-methylmalate dehydratase large subunit: BLM15_13955; 3-isopropylmalate/(R)-2-methylmalate dehydratase small subunit: BLM15_13975. Then: (2R,3S)-3-Isopropylmalate <=> 2-Isopropylmaleate + H2O (R04001, EC 4.2.1.33). Catalysed by 3-isopropylmalate/(R)-2-methylmalate dehydratase large subunit: BLM15_13955; 3-isopropylmalate/(R)-2-methylmalate dehydratase small subunit: BLM15_13975.
3) (2R,3S)-3-Isopropylmalate => 4-Methyl-2-oxopentanoate. (2R,3S)-3-Isopropylmalate + NAD+ <=> (2S)-2-Isopropyl-3-oxosuccinate + NADH + H+ (R04426, EC 1.1.1.85). Catalysed by 3-isopropylmalate dehydrogenase: BLM15_13685. Then: 4-Methyl-2-oxopentanoate + CO2 <=> (2S)-2-Isopropyl-3-oxosuccinate (R01652). Non-enzymatic.

[Isoleucine biosynthesis, pyruvate => 2-oxobutanoate (module M00535, partly present)]
1) Pyruvate => (R)-2-Methylmalate. Reaction R07399. No gene is listed for this step.
2) (R)-2-Methylmalate => 2-Methylmaleate. (R)-2-Methylmalate <=> 2-Methylmaleate + H2O (R03896, EC 4.2.1.35). Catalysed by 3-isopropylmalate/(R)-2-methylmalate dehydratase large subunit: BLM15_13955; 3-isopropylmalate/(R)-2-methylmalate dehydratase small subunit: BLM15_13975.
3) 2-Methylmaleate => D-erythro-3-Methylmalate. 2-Methylmaleate + H2O <=> D-erythro-3-Methylmalate (R03898, EC 4.2.1.35). Catalysed by 3-isopropylmalate/(R)-2-methylmalate dehydratase large subunit: BLM15_13955; 3-isopropylmalate/(R)-2-methylmalate dehydratase small subunit: BLM15_13975.
4) D-erythro-3-Methylmalate => 2-Oxobutanoate. 2-Oxobutanoate + CO2 + NADH + H+ <=> D-erythro-3-Methylmalate + NAD+ (R00994, EC 1.1.1.85). Catalysed by 3-isopropylmalate dehydrogenase: BLM15_13685.

[Further reactions]
* L-Aspartate => 4-Phospho-L-aspartate. ATP + L-Aspartate <=> ADP + 4-Phospho-L-aspartate (R00480, EC 2.7.2.4). Catalysed by aspartate kinase: BLM15_10560.
* 4-Phospho-L-aspartate => L-Aspartate 4-semialdehyde. L-Aspartate 4-semialdehyde + Orthophosphate + NADP+ <=> 4-Phospho-L-aspartate + NADPH + H+ (R02291, EC 1.2.1.11). Catalysed by aspartate-semialdehyde dehydrogenase: BLM15_26685.
* Links 2-Oxoglutarate + L-Phenylalanine and L-Glutamate + Phenylpyruvate. L-Phenylalanine + 2-Oxoglutarate <=> Phenylpyruvate + L-Glutamate (R00694, EC 2.6.1.1). Catalysed by aspartate aminotransferase: BLM15_13765, BLM15_17605.
* Links 2-Oxoglutarate + L-Tyrosine and L-Glutamate + 3-(4-Hydroxyphenyl)pyruvate. L-Tyrosine + 2-Oxoglutarate <=> 3-(4-Hydroxyphenyl)pyruvate + L-Glutamate (R00734, EC 2.6.1.1). Catalysed by aspartate aminotransferase: BLM15_13765, BLM15_17605.
* 2-Oxoglutarate => Succinyl-CoA. 2-Oxoglutarate + CoA + NAD+ <=> Succinyl-CoA + CO2 + NADH + H+ (R08549, EC 1.2.1.105). Catalysed by 2-oxoglutarate dehydrogenase E1 component: BLM15_26790; dihydrolipoyl dehydrogenase: BLM15_06505, BLM15_22910, BLM15_26810; 2-oxoglutarate dehydrogenase E2 component (dihydrolipoamide succinyltransferase): BLM15_26795.
* 2-Oxoadipate => Glutaryl-CoA. 2-Oxoadipate + CoA + NAD+ <=> Glutaryl-CoA + CO2 + NADH + H+ (R01933, EC 1.2.1.-). Catalysed by dihydrolipoyl dehydrogenase: BLM15_06505, BLM15_22910, BLM15_26810; 2-oxoglutarate dehydrogenase E2 component (dihydrolipoamide succinyltransferase): BLM15_26795.
* 2-Oxoadipate <=> L-2-Aminoadipate. L-2-Aminoadipate + 2-Oxoglutarate <=> 2-Oxoadipate + L-Glutamate (R01939, EC 2.6.1.39). Catalysed by 2-aminoadipate transaminase: BLM15_27830.
* Pyruvate => Acetyl-CoA. Pyruvate + CoA + NAD+ <=> Acetyl-CoA + CO2 + NADH + H+ (R00209, EC 1.2.1.104). Catalysed by pyruvate dehydrogenase E1 component subunit alpha: BLM15_06525; pyruvate dehydrogenase E1 component subunit beta: BLM15_06520; pyruvate dehydrogenase E1 component: BLM15_25945; dihydrolipoyl dehydrogenase: BLM15_06505, BLM15_22910, BLM15_26810; pyruvate dehydrogenase E2 component (dihydrolipoyllysine-residue acetyltransferase): BLM15_06515.
* 3-Methyl-2-oxobutanoic acid => 2-Methylpropanoyl-CoA. 3-Methyl-2-oxobutanoic acid + CoA + NAD+ <=> 2-Methylpropanoyl-CoA + CO2 + NADH + H+ (R01210, EC 1.2.1.25). Catalysed by 2-oxoisovalerate dehydrogenase E1 component subunit alpha: BLM15_22925; 2-oxoisovalerate dehydrogenase E1 component subunit beta: BLM15_22920; dihydrolipoyl dehydrogenase: BLM15_06505, BLM15_22910, BLM15_26810; 2-oxoisovalerate dehydrogenase E2 component (dihydrolipoyl transacylase): BLM15_22915.
* 2-Oxobutanoate <=> (S)-2-Aminobutanoate. (S)-2-Aminobutanoate + 2-Oxoglutarate <=> 2-Oxobutanoate + L-Glutamate (R10991, EC 2.6.1.42). Catalysed by branched-chain amino acid aminotransferase: BLM15_00535, BLM15_09280, BLM15_14345.
* (S)-3-Methyl-2-oxopentanoic acid => (S)-2-Methylbutanoyl-CoA. (S)-3-Methyl-2-oxopentanoic acid + CoA + NAD+ <=> (S)-2-Methylbutanoyl-CoA + CO2 + NADH + H+ (R03171, EC 1.2.1.25). Catalysed by 2-oxoisovalerate dehydrogenase E1 component subunit alpha: BLM15_22925; 2-oxoisovalerate dehydrogenase E1 component subunit beta: BLM15_22920; dihydrolipoyl dehydrogenase: BLM15_06505, BLM15_22910, BLM15_26810; 2-oxoisovalerate dehydrogenase E2 component (dihydrolipoyl transacylase): BLM15_22915.
* Oxaloacetate <=> L-Aspartate. L-Aspartate + 2-Oxoglutarate <=> Oxaloacetate + L-Glutamate (R00355, EC 2.6.1.1). Catalysed by aspartate aminotransferase: BLM15_13765, BLM15_17605.
* alpha-Isopropylmalate => (2R,3S)-3-Isopropylmalate. (2R,3S)-3-Isopropylmalate <=> alpha-Isopropylmalate (R10170, EC 4.2.1.33). Catalysed by 3-isopropylmalate/(R)-2-methylmalate dehydratase large subunit: BLM15_13955; 3-isopropylmalate/(R)-2-methylmalate dehydratase small subunit: BLM15_13975.
* (2R,3S)-3-Isopropylmalate => 4-Methyl-2-oxopentanoate. (2R,3S)-3-Isopropylmalate + NAD+ <=> 4-Methyl-2-oxopentanoate + CO2 + NADH + H+ (R10052, EC 1.1.1.85). Catalysed by 3-isopropylmalate dehydrogenase: BLM15_13685.
* 4-Methyl-2-oxopentanoate <=> L-Leucine. L-Leucine + 2-Oxoglutarate <=> 4-Methyl-2-oxopentanoate + L-Glutamate (R01090, EC 2.6.1.42). Catalysed by branched-chain amino acid aminotransferase: BLM15_00535, BLM15_09280, BLM15_14345.
* 4-Methyl-2-oxopentanoate => 3-Methylbutanoyl-CoA. 4-Methyl-2-oxopentanoate + CoA + NAD+ <=> 3-Methylbutanoyl-CoA + CO2 + NADH + H+ (R01651, EC 1.2.1.25). Catalysed by 2-oxoisovalerate dehydrogenase E1 component subunit alpha: BLM15_22925; 2-oxoisovalerate dehydrogenase E1 component subunit beta: BLM15_22920; dihydrolipoyl dehydrogenase: BLM15_06505, BLM15_22910, BLM15_26810; 2-oxoisovalerate dehydrogenase E2 component (dihydrolipoyl transacylase): BLM15_22915.
* L-Alanine <=> Pyruvate. L-Alanine + Glyoxylate <=> Pyruvate + Glycine (R00369, EC 2.6.1.44, 2.6.1.-). Catalysed by alanine-glyoxylate transaminase / serine-glyoxylate transaminase / serine-pyruvate transaminase: BLM15_02025, BLM15_15830; 2-aminoadipate transaminase: BLM15_27830.
* 2-(2'-Methylthio)ethylmalic acid <=> 3-(2'-Methylthio)ethylmalic acid (R08620, EC 4.2.1.170). Catalysed by 3-isopropylmalate/(R)-2-methylmalate dehydratase large subunit: BLM15_13955.
* Links 2-Oxo-5-methylthiopentanoic acid and Homomethionine. 2-Oxo-5-methylthiopentanoic acid + L-Amino acid <=> Homomethionine + 2-Oxo acid (R08622, EC 2.6.1.-). Catalysed by branched-chain amino acid aminotransferase: BLM15_00535, BLM15_09280, BLM15_14345.
* 2-(3'-Methylthio)propylmalic acid <=> 3-(3'-Methylthio)propylmalic acid (R08624, EC 4.2.1.170). Catalysed by 3-isopropylmalate/(R)-2-methylmalate dehydratase large subunit: BLM15_13955.
* Links 2-Oxo-6-methylthiohexanoic acid and Dihomomethionine. 2-Oxo-6-methylthiohexanoic acid + L-Amino acid <=> Dihomomethionine + 2-Oxo acid (R08626, EC 2.6.1.-). Catalysed by branched-chain amino acid aminotransferase: BLM15_00535, BLM15_09280, BLM15_14345.
* 2-(4'-Methylthio)butylmalic acid <=> 3-(4'-Methylthio)butylmalic acid (R08628, EC 4.2.1.170). Catalysed by 3-isopropylmalate/(R)-2-methylmalate dehydratase large subunit: BLM15_13955.
* 2-(5'-Methylthio)pentylmalic acid <=> 3-(5'-Methylthio)pentylmalic acid (R08634, EC 4.2.1.170). Catalysed by 3-isopropylmalate/(R)-2-methylmalate dehydratase large subunit: BLM15_13955.
* 2-(6'-Methylthio)hexylmalic acid <=> 3-(6'-Methylthio)hexylmalic acid (R08641, EC 4.2.1.170). Catalysed by 3-isopropylmalate/(R)-2-methylmalate dehydratase large subunit: BLM15_13955.
* 2-(7'-Methylthio)heptylmalic acid <=> 3-(7'-Methylthio)heptylmalic acid (R08645, EC 4.2.1.170). Catalysed by 3-isopropylmalate/(R)-2-methylmalate dehydratase large subunit: BLM15_13955.

[Modules complete in this genome]
* Valine/isoleucine biosynthesis, pyruvate => valine / 2-oxobutanoate => isoleucine (M00019)
* Ornithine biosynthesis, glutamate => ornithine (M00028)
* Citrate cycle, first carbon oxidation, oxaloacetate => 2-oxoglutarate (M00010)
* Citrate cycle, second carbon oxidation, 2-oxoglutarate => oxaloacetate (M00011)
* Leucine biosynthesis, 2-oxoisovalerate => 2-oxoisocaproate (M00432)
* Pyruvate oxidation, pyruvate => acetyl-CoA (M00307)
